One subsystem of Path2Models BMID000000140637, a genome-scale metabolic model of Flavobacterium johnsoniae (strain ATCC 17061 / DSM 2064 / UW101): 6 reactions and 5 genes.
The model assigns no subsystems; reactions are grouped by the KEGG pathway of their KEGG reaction, so a group may be only a fragment of its pathway. Arrows are two-way because the pipeline did not curate directions.

- H(+) + glycolate + Cl(-) ⇌ chloroacetate + H2O in the intracellular. Chloroacetic acid halidohydrolase (EC 3.8.1.10, 3.8.1.2, 3.8.1.3, 3.8.1.9), encoded by FJOH_RS00020.
- 2 H(+) + NADH(2-) + chloroacetate ⇌ chloroacetaldehyde + H2O + NAD(+) in the intracellular. Chloroacetaldehyde:NAD+ oxidoreductase (EC 1.2.1.-, 1.2.1.3), encoded by amaB or FJOH_RS15380 or FJOH_RS24335.
- H(+) + NADH(2-) + trans-3-Chloroallyl aldehyde ⇌ 3-chloroprop-2-en-1-ol + NAD(+) in the intracellular. trans-3-Chloro-2-propene-1-ol:NAD+ oxidoreductase (EC 1.1.1.1), encoded by FJOH_RS21535.
- H(+) + NADH(2-) + cis-3-Chloroallyl aldehyde ⇌ cis-3-chloroprop-2-en-1-ol + NAD(+) in the intracellular. cis-3-chloro-2-propene-1-ol:NAD+ oxidoreductase (EC 1.1.1.1), encoded by FJOH_RS21535.
- H2O + trans-3-Chloroallyl aldehyde ⇌ 2 H(+) + 3-chloroacrylate in the intracellular. R05237 (EC 1.2.1.3), encoded by amaB or FJOH_RS15380 or FJOH_RS24335.
- H2O + cis-3-Chloroallyl aldehyde ⇌ 2 H(+) + cis-3-Chloroacrylic acid in the intracellular. R05238 (EC 1.2.1.3), encoded by amaB or FJOH_RS15380 or FJOH_RS24335.

Subsystem: Chloroalkane and chloroalkene degradation